Methylglyoxal Metabolism in an organism or community that the file does not name
Subsystem of iAF1260_fromGAMS (auz107/DS_Lab), a genome-scale metabolic model of an organism or community that the file does not name. It holds 8 reactions.
The model file names no subsystems; reactions are grouped by the subsystem or pathway that their identifiers have in BiGG, VMH, KEGG or MetaCyc, so a group may be only a fragment of its pathway.

reaction | equation | compartment | EC | gene rule | PMID
Aminoacetone:oxygen oxidoreductase(deaminating)(flavin-containing) | H2O [periplasm] + Aminoacetone [cytosol] + O2 [periplasm] => Hydrogen peroxide [periplasm] + Ammonium [periplasm] + Methylglyoxal [cytosol] | several | 1.4.3.21, 1.4.3.4, 1.4.3.6 | - | -
aldose reductase (methylglyoxal) | Methylglyoxal [cytosol] + H+ [periplasm] + NADPH [cytosol] => NADP+ [cytosol] + Acetol [cytosol] | several | 1.1.1, 1.1.1.- | - | -
glyoxalase III | Methylglyoxal [cytosol] + H2O [periplasm] => lac-D [periplasm] + H+ [periplasm] | several | 4.2.1.130 | - | -
D-Lactaldehyde:NAD+ 1-oxidoreductase | NADH [cytosol] + H+ [periplasm] + Methylglyoxal [cytosol] => NAD+ [cytosol] + lald-D [cytosol] | several | 1.1.1.78, 1.1.1.79 | - | -
lacaldehyde reductase (R-propane-1,2-diol forming) | NADH [cytosol] + H+ [periplasm] + lald-D [cytosol] <=> 12ppd-R [periplasm] + NAD+ [cytosol] | several | 1.1.1.77 | - | -
lactoylglutathione lyase | Methylglyoxal [cytosol] + Reduced glutathione [periplasm] => lgt-S [cytosol] | several | 4.4.1.5 | - | -
hydroxyacylglutathione hydrolase | H2O [periplasm] + lgt-S [cytosol] => Reduced glutathione [periplasm] + lac-D [periplasm] + H+ [periplasm] | several | 3.1.2.6 | - | -
methylglyoxal synthase | Dihydroxyacetone phosphate [cytosol] => Methylglyoxal [cytosol] + Phosphate [periplasm] | several | 4.2.3.3 | - | -